De Novo Triacylglycerol Biosynthesis TG(i-24:0/a-25:0/i-16:0) (SMP0042965, PW043869)

Organism: Homo sapiens
Category: Metabolic

Description:
A triglyceride (TG, triacylglycerol, TAG, or triacylglyceride) is an ester derived from glycerol and three fatty acids. Triglycerides are the main constituents of body fat in humans and other animals, as well as vegetable fat. They are also present in the blood to enable the bidirectional transference of adipose fat and blood glucose from the liver, and are a major component of human skin oils. (Wikipedia) De novo biosynthesis of triglycerides is also known as the phosphatidic acid pathway, and it is mainly associated with the liver and adipose tissue. All membrane-localized enzymes are coloured dark green in the image. First, dihydroxyacetone phosphate (or glycerone phosphate) from glycolysis is used by the cytosolic enzyme glycerol-3-phosphate dehydrogenase [NAD(+)] to synthesize sn-glycerol 3-phosphate. Second, the mitochondrial outer membrane enzyme glycerol-3-phosphate acyltransferase esterifies an acyl-group to the sn-1 position of sn-glycerol 3-phosphate to form 1-acyl-sn-glycerol 3-phosphate (lysophosphatidic acid or LPA). The next three steps are localized to the endoplasmic reticulum membrane. The enzyme 1-acyl-sn-glycerol-3-phosphate acyltransferase converts LPA into phosphatidic acid (1,2-diacyl-sn-glycerol 3-phosphate) by esterifying an acyl-group to the sn-2 position of the glycerol backbone. Next, magnesium-dependent phosphatidate phosphatase catalyzes the conversion of phosphatidic acid into diacylglycerol. Last, the enzyme diacylglycerol O-acyltransferase synthesizes triacylglycerol from diacylglycerol and a fatty acyl-CoA.

Reactions:
1. NADH + Dihydroxyacetone phosphate + Hydrogen Ion => NAD + Glycerol 3-phosphate; catalysed by Glycerol-3-phosphate dehydrogenase [NAD(+)], cytoplasmic (GPD1)
2. Isotetracosanoyl-CoA + Glycerol 3-phosphate => Coenzyme A + LPA(i-24:0/0:0); catalysed by Glycerol-3-phosphate acyltransferase 1, mitochondrial (GPAM)
3. Anteisopentacosanoyl-CoA + LPA(i-24:0/0:0) => Coenzyme A + PA(i-24:0/a-25:0); catalysed by 1-acyl-sn-glycerol-3-phosphate acyltransferase alpha (AGPAT1)
4. PA(i-24:0/a-25:0) + Water => DG(i-24:0/a-25:0/0:0) + Phosphate; catalysed by Phosphatidate phosphatase LPIN1 (LPIN1)
5. Isohexadecanoyl-CoA + DG(i-24:0/a-25:0/0:0) => Coenzyme A + TG(i-24:0/a-25:0/i-16:0); catalysed by Diacylglycerol O-acyltransferase 1 (DGAT1)

Linked pathways:
Glycolysis via Dihydroxyacetone phosphate

Proteins:
Glycerol-3-phosphate acyltransferase 1, mitochondrial (GPAM, Q9HCL2); Glycerol-3-phosphate dehydrogenase [NAD(+)], cytoplasmic (GPD1, P21695); 1-acyl-sn-glycerol-3-phosphate acyltransferase alpha (AGPAT1, Q99943); Diacylglycerol O-acyltransferase 1 (DGAT1, O75907); Phosphatidate phosphatase LPIN1 (LPIN1, Q14693)

Metabolites:
Anteisopentacosanoyl-CoA; Coenzyme A; DG(i-24:0/a-25:0/0:0); Dihydroxyacetone phosphate; Glycerol 3-phosphate; Hydrogen Ion; Isohexadecanoyl-CoA; Isotetracosanoyl-CoA; LPA(i-24:0/0:0); NAD; NADH; PA(i-24:0/a-25:0); Phosphate; TG(i-24:0/a-25:0/i-16:0); Water

References:
PMID 18238778, PMID 21873652, PMID 16214399, PMID 8944226, PMID 24549054, PMID 7772607, PMID 14702039, PMID 17974005